One subsystem of lane122s000525_bin.1.p (franciscozorrilla/soil_auxo), a genome-scale metabolic model of an organism or community that the file does not name: 11 reactions.
The model file names no subsystems; reactions are grouped by the subsystem or pathway that their identifiers have in BiGG, VMH, KEGG or MetaCyc, so a group may be only a fragment of its pathway.

- 2,5-diketo-D-gluconate [extracellular space] <=> 2,5-diketo-D-gluconate [periplasm]. 2 5 diketo D gluconate transport via diffusion  extracellular to periplasm, no gene assigned.
- Cellulose (n=4 repeating units) [periplasm] => Cellulose (n=4 repeating units) [extracellular space]. Cellulose export system, no gene assigned.
- Creatine cytosol [extracellular space] <=> Creatine cytosol [periplasm]. Creatine transport via diffusion  extracellular to periplasm, no gene assigned.
- FAD [periplasm] <=> FAD [extracellular space]. FAD transport, outer membrane, no gene assigned.
- Fe-enterobactin [extracellular space] + H+ [periplasm] => Fe-enterobactin [periplasm] + H+ [cytosol]. Fe-enterobactin transport via ton system (extracellular), no gene assigned.
- Maltohexaose [extracellular space] => Maltohexaose [periplasm]. Maltohexaose transport via diffusion (extracellular to periplasm) irreversible, no gene assigned.
- 5-Methylcytosine [extracellular space] <=> 5-Methylcytosine [periplasm]. Cytosine transport in via diffusion, no gene assigned.
- Pentanoate [extracellular space] <=> Pentanoate [periplasm]. Pentanoate transport via diffusion (extracellular to periplasm), no gene assigned.
- 3 hydroxy cis myristol 7 en [periplasm] <=> 3 hydroxy cis myristol 7 en [extracellular space]. R 3 Hydroxy acid transport diffusion C141  extracellularperiplasm, no gene assigned.
- H+ [periplasm] + Salmochelin-S4-Fe-III [extracellular space] => H+ [cytosol] + Salmochelin-S4-Fe-III [periplasm]. Salmochelin S4 Fe III transport via ton system extracellular, no gene assigned.
- Toluene [extracellular space] <=> Toluene [periplasm]. Toluene  outer membrane porin transport, no gene assigned.

Subsystem: Transport, Outer Membrane